Valine, leucine and isoleucine degradation in Staphylococcus sciuri FDAARGOS 285
Subsystem of EMBL GEMs Staphylococcus sciuri FDAARGOS 285, a genome-scale metabolic model of Staphylococcus sciuri FDAARGOS 285. It holds 7 reactions and 5 genes.
The model file names no subsystems; reactions are grouped by the subsystem or pathway that their identifiers have in BiGG, VMH, KEGG or MetaCyc, so a group may be only a fragment of its pathway.

reaction | equation | compartment | EC | gene rule | PMID
ECOAH12: 3-hydroxyacyl-CoA dehydratase (3-hydroxyisobutyryl-CoA) (mitochondria) | H2O + 2-Methylprop-2-enoyl-CoA -> (S)-3-Hydroxyisobutyryl-CoA | cytosol | 4.2.1.17 | - | -
ECOAH9ir: 2 Methylprop 2 enoyl CoA  2 Methylbut 2 enoyl CoA | H2O + Trans-2-Methylbut-2-enoyl-CoA <-> (S)-3-Hydroxy-2-methylbutyryl-CoA | cytosol | 4.2.1.17 | WP_084754807.1 | -
HACD9: 3 hydroxyacyl CoA dehydrogenase  2 Methylacetoacetyl CoA | NAD+ + (S)-3-Hydroxy-2-methylbutyryl-CoA <-> H+ + NADH + 2-Methyl-3-acetoacetyl-CoA | cytosol | 1.1.1.35 | - | -
MACCOAT: 2-Methylacetyl-CoA thiolase | CoA + 2-Methyl-3-acetoacetyl-CoA -> Acetyl-CoA + Propanoyl-CoA | cytosol | 2.3.1.9 | WP_058591923.1 | -
OIVD1r: 2-oxoisovalerate dehydrogenase (acylating; 4-methyl-2-oxopentaoate) | 4-Methyl-2-oxopentanoate + CoA + NAD+ -> CO2 + NADH + Isovaleryl-CoA | cytosol | 1.2.1.25 | WP_048539744.1 and WP_048539745.1 and WP_088592332.1 | -
OIVD2: 2-oxoisovalerate dehydrogenase (acylating; 3-methyl-2-oxobutanoate) | 3-Methyl-2-oxobutanoate + CoA + NAD+ -> CO2 + NADH + Isobutyryl-CoA | cytosol | 1.2.1.25 | WP_048539744.1 and WP_048539745.1 and WP_088592332.1 | -
OIVD3: 2-oxoisovalerate dehydrogenase (acylating; 3-methyl-2-oxopentanoate) | (S)-3-Methyl-2-oxopentanoate + CoA + NAD+ -> CO2 + NADH + 2-Methylbutanoyl-CoA | cytosol | 1.2.1.25 | WP_048539744.1 and WP_048539745.1 and WP_088592332.1 | -